Glycosphingolipid metabolism in Homo sapiens
Subsystem of blankName (saracardoso/Metabolic_Models), a genome-scale metabolic model of Homo sapiens. It holds 21 reactions and 78 genes.

reaction | equation | compartment | EC | gene rule | PMID
MAR00787 | glucosylceramide pool + H2O => ceramide pool + glucose | lysosome | 3.2.1.45 | GBA1 or SAPCD1 | -
MAR00794 | dehydroepiandrosterone sulfate + H2O => dehydroepiandrosterone + H+ + sulfate | cytosol | 3.1.6.2 | STS | - Closed in the default model.
MAR00797 | H2O + SM pool => ceramide pool + H+ + phosphocholine | lysosome | 3.1.4.12 | SMPD3 or SMPD2 or SMPD4 or SMPD1 or ENPP7 | - Closed in the default model.
MAR00808 | globoside + H2O => globotriaosylceramide + N-acetylgalactosamine | lysosome | 3.2.1.52 | HEXB or HEXD or HEXA | -
MAR00804 | globotriaosylceramide + H2O => galactose + LacCer pool | lysosome | 3.2.1.52 | HEXB or HEXD or HEXA | -
MAR00832 | GM1 + H2O => galactose + GM2 | lysosome | 3.2.1.23 | LCT and GLB1L and GLB1 and TMPPE | -
MAR00835 | GM2 + GM2A => GM2A-GM2 | lysosome | - | GM2A | -
MAR00836 | GM2A-GM2 + H2O => GM2A + GM3 + N-acetylgalactosamine | lysosome | 3.2.1.52 | HEXB or HEXD or HEXA | -
MAR00826 | GM3 + H2O => LacCer pool + N-acetylneuraminate | lysosome | 3.2.1.18 | NEU2 or NEU3 or NEU4 or NEU1 | -
MAR00914 | H2O + psychosine => galactose + sphingosine | lysosome | 3.2.1.46 | GALC | 8281145 Closed in the default model.
MAR00919 | ceramide pool + UDP-galactose => D-galactosyl-N-acylsphingosine + H+ + UDP | cytosol | 2.4.1.45 | UGT8 | 9125199, 423891, 423891, 423891, 9125199, 9125199 Closed in the default model.
MAR00924 | D-galactosyl-N-acylsphingosine + UDP-galactose => digalactosylceramide + H+ + UDP | cytosol | 2.4.1.- | GLT8D1 or B4GALT7 or PIGV or PIGB or POMGNT1 or B4GALT1 or UGGT2 or GALNTL5 or GALNT7 or B4GALT2 or A4GNT or B4GALT6 or PIGZ or GLT8D2 or B4GALT4 or GCNT7 or STT3A or UGGT1 or B4GALNT3 or PIGM or OGT or GBGT1 or B3GNT7 or B4GALT5 or B4GALT3 or B3GALT2 or B3GALNT2 or POGLUT1 or STT3B or B4GALNT2 or MGAT5B or B3GNT2 or B3GALT1 or FUT9 or POFUT3 or QTGAL or B3GNT4 or B3GNT5 or B3GNT8 or B3GNT3 or FUT7 or B4GALNT4 or B3GALT5 or B3GLCT or ALG1L1P or FUT4 or POFUT4 or B3GNT6 or GLT6D1 or MGAT4D or B3GNT9 or ALG1L2 | 7930586, 7930586, 7930586 Closed in the default model.
MAR00920 | ceramide pool + UDP-galactose => D-galactosyl-N-acylsphingosine + H+ + UDP | Golgi apparatus | 2.4.1.45 | UGT8 | 9125199, 423891, 423891, 423891, 9125199, 9125199 Closed in the default model.
MAR00925 | D-galactosyl-N-acylsphingosine + UDP-galactose => digalactosylceramide + H+ + UDP | Golgi apparatus | 2.4.1.- | GLT8D1 or B4GALT7 or PIGV or PIGB or POMGNT1 or B4GALT1 or UGGT2 or GALNTL5 or GALNT7 or B4GALT2 or A4GNT or B4GALT6 or PIGZ or GLT8D2 or B4GALT4 or GCNT7 or STT3A or UGGT1 or B4GALNT3 or PIGM or OGT or GBGT1 or B3GNT7 or B4GALT5 or B4GALT3 or B3GALT2 or B3GALNT2 or POGLUT1 or STT3B or B4GALNT2 or MGAT5B or B3GNT2 or B3GALT1 or FUT9 or POFUT3 or QTGAL or B3GNT4 or B3GNT5 or B3GNT8 or B3GNT3 or FUT7 or B4GALNT4 or B3GALT5 or B3GLCT or ALG1L1P or FUT4 or POFUT4 or B3GNT6 or GLT6D1 or MGAT4D or B3GNT9 or ALG1L2 | 7930586, 7930586, 7930586 Closed in the default model.
MAR00921 | ceramide pool + UDP-galactose => D-galactosyl-N-acylsphingosine + H+ + UDP | endoplasmic reticulum | 2.4.1.45 | UGT8 | 9125199, 423891, 423891, 423891, 9125199, 9125199 Closed in the default model.
MAR00926 | glucosylceramide pool + UDP-galactose => H+ + LacCer pool + UDP | cytosol | 2.4.1.- | GLT8D1 or B4GALT7 or PIGV or PIGB or POMGNT1 or B4GALT1 or UGGT2 or GALNTL5 or GALNT7 or B4GALT2 or A4GNT or B4GALT6 or PIGZ or GLT8D2 or B4GALT4 or GCNT7 or STT3A or UGGT1 or B4GALNT3 or PIGM or OGT or GBGT1 or B3GNT7 or B4GALT5 or B4GALT3 or B3GALT2 or B3GALNT2 or POGLUT1 or STT3B or B4GALNT2 or MGAT5B or B3GNT2 or B3GALT1 or FUT9 or POFUT3 or QTGAL or B3GNT4 or B3GNT5 or B3GNT8 or B3GNT3 or FUT7 or B4GALNT4 or B3GALT5 or B3GLCT or ALG1L1P or FUT4 or POFUT4 or B3GNT6 or GLT6D1 or MGAT4D or B3GNT9 or ALG1L2 | 11172001, 11172001, 11172001 Closed in the default model.
MAR03248: N-Acylsphingosine Galactosyltransferase | UDP-galactose + ceramide pool => H+ + UDP + D-galactosyl-N-acylsphingosine | extracellular | 2.4.1.47 | - | 423891, 9125199 Closed in the default model.
MAR03249: N-Acylsphingosine Galactosyltransferase | UDP-galactose + ceramide pool => H+ + UDP + D-galactosyl-N-acylsphingosine | nucleus | 2.4.1.47 | - | 423891, 9125199 Closed in the default model.
MAR00790 | H2O + sulfatide => D-galactosyl-N-acylsphingosine + H+ + sulfate | lysosome | 3.1.6.8 | ARSD or ARSA or ARSL | -
MAR00792 | D-galactosyl-N-acylsphingosine + PAPS => H+ + PAP + sulfatide | lysosome | 2.8.2.11 | GAL3ST1 | -
MAR00793 | D-galactosyl-N-acylsphingosine + H2O => ceramide pool + glucose | lysosome | 3.2.1.46 | GALC | - Closed in the default model.

Genes: GBA1, SAPCD1, ARSD, ARSA, ARSL, GAL3ST1, GALC, STS, SMPD3, SMPD2, SMPD4, SMPD1, ENPP7, HEXB, HEXD, HEXA, NEU2, NEU3, NEU4, NEU1, LCT, GLB1L, GLB1, TMPPE, GM2A, UGT8, GLT8D1, B4GALT7, PIGV, PIGB, POMGNT1, B4GALT1, UGGT2, GALNTL5, GALNT7, B4GALT2, A4GNT, B4GALT6, PIGZ, GLT8D2, B4GALT4, GCNT7, STT3A, UGGT1, B4GALNT3, PIGM, OGT, GBGT1, B3GNT7, B4GALT5, B4GALT3, B3GALT2, B3GALNT2, POGLUT1, STT3B, B4GALNT2, MGAT5B, B3GNT2, B3GALT1, FUT9, POFUT3, QTGAL, B3GNT4, B3GNT5, B3GNT8, B3GNT3, FUT7, B4GALNT4, B3GALT5, B3GLCT, ALG1L1P, FUT4, POFUT4, B3GNT6, GLT6D1, MGAT4D, B3GNT9, ALG1L2